Phosphonate and phosphinate metabolism - Rhizobium sp. C104
KEGG pathway rhic00440
Organism: Rhizobium sp. C104 (Prokaryotes > Bacteria > Alphaproteobacteria > Rhizobium)
Genes are placed on KEGG's reference pathway by orthology. The organism may not use every step.
Only part of this genome's gene assignments is listed here.
Class: Metabolism > Metabolism of other amino acids

Reactions
  Methylphosphonate => alpha-D-Ribose 1-methylphosphonate 5-triphosphate. ATP + Methylphosphonate <=> alpha-D-Ribose 1-methylphosphonate 5-triphosphate + Adenine (R10185, EC 2.7.8.37). Catalysed by alpha-D-ribose 1-methylphosphonate 5-triphosphate synthase subunit PhnL: phnL (MF410_18405); alpha-D-ribose 1-methylphosphonate 5-triphosphate synthase subunit PhnH: phnH (MF410_18385); alpha-D-ribose 1-methylphosphonate 5-triphosphate synthase subunit PhnG: phnG (MF410_18380).
